AGORA2 Serratia rubidaea NBRC 103169: Unassigned
Organism: Serratia rubidaea NBRC 103169
5 reactions and 5 genes.

- ATP + H+ + Propionate -> Propinol adenylate + Diphosphate in the cytosol. Propanoate:CoA ligase (AMP-forming) irreversible, encoded by SR2_RS18040 or SR2_RS11660.
- Propinol adenylate + CoA <-> AMP + H+ + Propanoyl-CoA in the cytosol. Propinol Adenylate:Coa Ligase (AMP-Forming) Ec:6.2.1.17 Ec:6.2.1.1, encoded by SR2_RS11660 or SR2_RS18040. MetaNetX MNXR5630.
- ATP + D-glycerate -> 3-Phospho-D-glycerate + ADP + H+ in the cytosol. ATP:(R)-Glycerate 3-Phosphotransferase Ec:2.7.1.31, encoded by SR2_RS13850 or SR2_RS15540. MetaNetX MNXR2756.
- Isocitrate + NADP+ <-> oxalatosuccinate(3-) + H+ + NADPH in the cytosol. Isocitrate:NADP+ Oxidoreductase (Decarboxylating) Ec:1.1.1.42, encoded by SR2_RS04750. KEGG R01899; MetaNetX MNXR105340.
- oxalatosuccinate(3-) + H+ -> 2-Oxoglutarate + CO2 in the cytosol. Oxalosuccinate:NADP+ Oxidoreductase (Decarboxylating) Ec:1.1.1.42, encoded by SR2_RS04750. KEGG R00268; MetaNetX MNXR105305.

Genes: SR2_RS04750, SR2_RS11660, SR2_RS18040, SR2_RS13850, SR2_RS15540